SRR9220424.asm1 (Gibbons-Lab/2021_microbiome_course_data): Glyoxylate and dicarboxylate metabolism
Organism: an organism or community that the file does not name
4 reactions and 7 genes.
The model file names no subsystems; reactions are grouped by the subsystem or pathway that their identifiers have in BiGG, VMH, KEGG or MetaCyc, so a group may be only a fragment of its pathway.

- 4 Hydroxy 2 oxoglutarate ⇌ Glyoxylate + Pyruvate in the cytosol. 2-dehydro-3-deoxy-phosphogluconate aldolase (EC 4.1.3.16, 4.1.3.42), encoded by k79_44_16 or (k79_394_21 and k79_394_22). Rhea 18169, 18170; KEGG R00470; MetaNetX MNXR97219.
- Glyoxylate + H2O + NAD+ → 2 H+ + NADH + Oxalate in the cytosol. Glyoxylate oxidase, encoded by k79_110_33 or k79_538_5. MetaNetX MNXR100304.
- Glyoxylate + L-Serine ⇌ Glycine + Hydroxypyruvate in the cytosol. Serine-glyoxilate aminotransferase (EC 2.6.1.45), no gene assigned. Rhea 19125, 19126; KEGG R00588; MetaNetX MNXR104361.
- (R)-3-Hydroxybutyryl-CoA ⇌ Crotonoyl-CoA + H2O in the cytosol. (3R)-3-Hydroxybutanoyl-CoA hydro-lyase (EC 4.2.1.55), encoded by k79_341_5 or k79_347_2. MetaNetX MNXR94890.